A KEGG organism pathway
Organism: Kingella oralis (Prokaryotes > Bacteria > Betaproteobacteria > Kingella)
The steps and any description are KEGG's general ones. This genome's genes are matched to them by orthology.
Only part of this genome's gene assignments is listed here.

Reaction sequence 1:
(1) beta-D-Glucose 6-phosphate => D-Glucono-1,5-lactone 6-phosphate. beta-D-Glucose 6-phosphate + NADP+ <=> D-Glucono-1,5-lactone 6-phosphate + NADPH + H+ (R02736, EC 1.1.1.363, 1.1.1.49). Catalysed by glucose-6-phosphate 1-dehydrogenase: zwf (H3L93_11045). Alternatively: beta-D-Glucose 6-phosphate + NAD+ <=> D-Glucono-1,5-lactone 6-phosphate + NADH + H+ (R10907, EC 1.1.1.363). Catalysed by glucose-6-phosphate 1-dehydrogenase: zwf.
(2) D-Glucono-1,5-lactone 6-phosphate => 6-Phospho-D-gluconate. D-Glucono-1,5-lactone 6-phosphate + H2O <=> 6-Phospho-D-gluconate (R02035, EC 3.1.1.31). Catalysed by 6-phosphogluconolactonase: pgl (H3L93_12325).
(3) 6-Phospho-D-gluconate => D-Ribulose 5-phosphate. 6-Phospho-D-gluconate + NADP+ <=> D-Ribulose 5-phosphate + CO2 + NADPH + H+ (R01528, EC 1.1.1.44). Catalysed by 6-phosphogluconate dehydrogenase: gnd (H3L93_12130). Alternatively: 6-Phospho-D-gluconate + NAD+ <=> D-Ribulose 5-phosphate + CO2 + NADH + H+ (R10221, EC 1.1.1.343). Catalysed by 6-phosphogluconate dehydrogenase: gnd.
(4) D-Ribulose 5-phosphate <=> D-Xylulose 5-phosphate (R01529, EC 5.1.3.1). Catalysed by ribulose-phosphate 3-epimerase: rpe (H3L93_06150).
(5) From the product of step 3: D-Ribulose 5-phosphate <=> D-Ribose 5-phosphate. D-Ribose 5-phosphate <=> D-Ribulose 5-phosphate (R01056, EC 5.3.1.6). Catalysed by ribose 5-phosphate isomerase A: rpiA (H3L93_12815); ribose 5-phosphate isomerase B: H3L93_12615.
(6) D-Ribose 5-phosphate + D-Xylulose 5-phosphate <=> Sedoheptulose 7-phosphate + D-Glyceraldehyde 3-phosphate. Sedoheptulose 7-phosphate + D-Glyceraldehyde 3-phosphate <=> D-Ribose 5-phosphate + D-Xylulose 5-phosphate (R01641, EC 2.2.1.1). Catalysed by transketolase: tkt (H3L93_03855).
(7) Sedoheptulose 7-phosphate + D-Glyceraldehyde 3-phosphate <=> D-Erythrose 4-phosphate + D-Fructose 6-phosphate (R08575, EC 2.2.1.2). Catalysed by transaldolase: tal (H3L93_01945).
(8) D-Erythrose 4-phosphate + D-Xylulose 5-phosphate <=> D-Fructose 6-phosphate + D-Glyceraldehyde 3-phosphate. D-Fructose 6-phosphate + D-Glyceraldehyde 3-phosphate <=> D-Erythrose 4-phosphate + D-Xylulose 5-phosphate (R01067, EC 2.2.1.1). Catalysed by transketolase: tkt.
(9) D-Fructose 6-phosphate <=> alpha-D-Glucose 6-phosphate. alpha-D-Glucose 6-phosphate <=> D-Fructose 6-phosphate (R13199, EC 5.3.1.9). Catalysed by glucose-6-phosphate isomerase: pgi (H3L93_11775).
(10) alpha-D-Glucose 6-phosphate <=> beta-D-Glucose 6-phosphate (R02739, EC 5.3.1.9). Catalysed by glucose-6-phosphate isomerase: pgi.

Reaction sequence 2:
(1) Glycerone phosphate <=> D-Glyceraldehyde 3-phosphate. D-Glyceraldehyde 3-phosphate <=> Glycerone phosphate (R01015, EC 5.3.1.1). Catalysed by triosephosphate isomerase (TIM): H3L93_10200.
(2) D-Glyceraldehyde 3-phosphate <=> 3-Phospho-D-glyceroyl phosphate. D-Glyceraldehyde 3-phosphate + Orthophosphate + NAD+ <=> 3-Phospho-D-glyceroyl phosphate + NADH + H+ (R01061, EC 1.2.1.12). Catalysed by glyceraldehyde 3-phosphate dehydrogenase (phosphorylating): gap (H3L93_12115).
(3) 3-Phospho-D-glyceroyl phosphate <=> 3-Phospho-D-glycerate. ATP + 3-Phospho-D-glycerate <=> ADP + 3-Phospho-D-glyceroyl phosphate (R01512, EC 2.7.2.3). Catalysed by phosphoglycerate kinase: H3L93_02095.
(4) 3-Phospho-D-glycerate <=> 2-Phospho-D-glycerate. 2-Phospho-D-glycerate <=> 3-Phospho-D-glycerate (R01518, EC 5.4.2.11). Catalysed by 2,3-bisphosphoglycerate-dependent phosphoglycerate mutase: H3L93_12110.
(5) 2-Phospho-D-glycerate <=> Phosphoenolpyruvate. 2-Phospho-D-glycerate <=> Phosphoenolpyruvate + H2O (R00658, EC 4.2.1.11). Catalysed by enolase 1/2/3: eno (H3L93_08245).
(6) Phosphoenolpyruvate => Pyruvate. ATP + Pyruvate <=> ADP + Phosphoenolpyruvate (R00200, EC 2.7.1.40). Catalysed by pyruvate kinase: pyk (H3L93_00980).

Reaction sequence 3:
(1) L-Serine => O-Acetyl-L-serine. L-Serine + Acetyl-CoA <=> O-Acetyl-L-serine + CoA (R00586, EC 2.3.1.30). Catalysed by serine O-acetyltransferase: cysE (H3L93_04850).
(2) O-Acetyl-L-serine + Hydrogen sulfide => L-Cysteine. O-Acetyl-L-serine + Hydrogen sulfide <=> L-Cysteine + Acetate (R00897, EC 2.5.1.47). Catalysed by cysteine synthase: cysK (H3L93_09935).

Reaction sequence 4 (genes listed for only part of it):
(1) CO2 + D-Ribulose 1,5-bisphosphate => 3-Phospho-D-glycerate. Reaction R00024.
(2) 3-Phospho-D-glycerate <=> 3-Phospho-D-glyceroyl phosphate. Reaction R01512 (H3L93_02095), as in step 3 of reaction sequence 2.
(3) 3-Phospho-D-glyceroyl phosphate <=> D-Glyceraldehyde 3-phosphate. Reaction R01061 (gap), as in step 2 of reaction sequence 2.
(4) D-Glyceraldehyde 3-phosphate <=> Glycerone phosphate. Reaction R01015 (H3L93_10200), as in step 1 of reaction sequence 2.
(5) D-Glyceraldehyde 3-phosphate + Glycerone phosphate <=> D-Fructose 1,6-bisphosphate. D-Fructose 1,6-bisphosphate <=> Glycerone phosphate + D-Glyceraldehyde 3-phosphate (R01068, EC 4.1.2.13). Catalysed by fructose-bisphosphate aldolase, class II: H3L93_10615.
(6) D-Fructose 1,6-bisphosphate => D-Fructose 6-phosphate. D-Fructose 1,6-bisphosphate + H2O <=> D-Fructose 6-phosphate + Orthophosphate (R00762, EC 3.1.3.11). Catalysed by fructose-1,6-bisphosphatase I: H3L93_00675.
(7) D-Fructose 6-phosphate + D-Glyceraldehyde 3-phosphate <=> D-Erythrose 4-phosphate + D-Xylulose 5-phosphate. Reaction R01067 (tkt), as in step 8 of reaction sequence 1.
(8) D-Erythrose 4-phosphate + Glycerone phosphate => Sedoheptulose 1,7-bisphosphate. Sedoheptulose 1,7-bisphosphate <=> Glycerone phosphate + D-Erythrose 4-phosphate (R01829, EC 4.1.2.13). Catalysed by fructose-bisphosphate aldolase, class II: H3L93_10615.
(9) From the product of step 7: D-Erythrose 4-phosphate + D-Fructose 6-phosphate <=> Sedoheptulose 7-phosphate + D-Glyceraldehyde 3-phosphate. Reaction R08575 (tal), as in step 7 of reaction sequence 1.
(10) From the product of step 8: Sedoheptulose 1,7-bisphosphate => Sedoheptulose 7-phosphate. Reaction R01845.
(11) Sedoheptulose 7-phosphate + D-Glyceraldehyde 3-phosphate <=> D-Ribose 5-phosphate + D-Xylulose 5-phosphate. Reaction R01641 (tkt), as in step 6 of reaction sequence 1.
(12) D-Ribose 5-phosphate <=> D-Ribulose 5-phosphate. Reaction R01056 (rpiA, H3L93_12615), as in step 5 of reaction sequence 1.
(13) From the product of step 11: D-Xylulose 5-phosphate <=> D-Ribulose 5-phosphate. Reaction R01529 (rpe), as in step 4 of reaction sequence 1.
(14) D-Ribulose 5-phosphate => D-Ribulose 1,5-bisphosphate. Reaction R01523.

Reaction sequence 5 (genes listed for only part of it):
(1) 3-Phospho-D-glycerate => 3-Phosphonooxypyruvate. Reaction R01513.
(2) 3-Phosphonooxypyruvate => O-Phospho-L-serine. O-Phospho-L-serine + 2-Oxoglutarate <=> 3-Phosphonooxypyruvate + L-Glutamate (R04173, EC 2.6.1.52). Catalysed by phosphoserine aminotransferase: serC (H3L93_07315).
(3) O-Phospho-L-serine => L-Serine. O-Phospho-L-serine + H2O <=> L-Serine + Orthophosphate (R00582, EC 3.1.3.3). Catalysed by phosphoserine phosphatase: serB (H3L93_07345).

Further reactions:
Acetyl-CoA => Malonyl-CoA. ATP + Acetyl-CoA + HCO3- <=> ADP + Orthophosphate + Malonyl-CoA (R00742, EC 6.4.1.2). Catalysed by acetyl-CoA carboxylase, biotin carboxylase subunit: accC (H3L93_08705).
Pyruvate => Phosphoenolpyruvate. ATP + Pyruvate + H2O <=> AMP + Phosphoenolpyruvate + Orthophosphate (R00199, EC 2.7.9.2). Catalysed by pyruvate, water dikinase: ppsA (H3L93_10435).
Phosphoenolpyruvate => Oxaloacetate. Orthophosphate + Oxaloacetate <=> H2O + Phosphoenolpyruvate + CO2 (R00345, EC 4.1.1.31). Catalysed by phosphoenolpyruvate carboxylase: ppc (H3L93_09245).
alpha-D-Glucose => alpha-D-Glucose 6-phosphate. ATP + alpha-D-Glucose <=> ADP + alpha-D-Glucose 6-phosphate (R01786, EC 2.7.1.2). Catalysed by glucokinase: H3L93_12330.
Acetyl phosphate <=> Acetyl-CoA. Acetyl-CoA + Orthophosphate <=> CoA + Acetyl phosphate (R00230, EC 2.3.1.8). Catalysed by phosphate acetyltransferase: pta (H3L93_01605).
10-Formyltetrahydrofolate => 5,10-Methenyltetrahydrofolate. 5,10-Methenyltetrahydrofolate + H2O <=> 10-Formyltetrahydrofolate + H+ (R01655, EC 3.5.4.9). Catalysed by methylenetetrahydrofolate dehydrogenase (NADP+) / methenyltetrahydrofolate cyclohydrolase: folD (H3L93_07240).
5,10-Methenyltetrahydrofolate => 5,10-Methylenetetrahydrofolate. 5,10-Methylenetetrahydrofolate + NADP+ <=> 5,10-Methenyltetrahydrofolate + NADPH (R01220, EC 1.5.1.5). Catalysed by methylenetetrahydrofolate dehydrogenase (NADP+) / methenyltetrahydrofolate cyclohydrolase: folD.
5,10-Methylenetetrahydrofolate => 5-Methyltetrahydrofolate. 5-Methyltetrahydrofolate + NAD+ <=> 5,10-Methylenetetrahydrofolate + NADH + H+ (R07168, EC 1.5.1.54). Catalysed by methylenetetrahydrofolate reductase (NADH): metF (H3L93_09490).
6-Phospho-D-gluconate => 2-Dehydro-3-deoxy-6-phospho-D-gluconate. 6-Phospho-D-gluconate <=> 2-Dehydro-3-deoxy-6-phospho-D-gluconate + H2O (R02036, EC 4.2.1.12). Catalysed by phosphogluconate dehydratase: edd (H3L93_11035).
D-Ribose 5-phosphate <=> 5-Phospho-alpha-D-ribose 1-diphosphate. ATP + D-Ribose 5-phosphate <=> AMP + 5-Phospho-alpha-D-ribose 1-diphosphate (R01049, EC 2.7.6.1). Catalysed by ribose-phosphate pyrophosphokinase: H3L93_09310.
(S)-Malate => Oxaloacetate. (S)-Malate + Quinone <=> Oxaloacetate + Hydroquinone (R00361, EC 1.1.5.4). Catalysed by malate dehydrogenase (quinone): mqo (H3L93_00520).
Pyruvate => Acetyl-CoA. Pyruvate + CoA + NAD+ <=> Acetyl-CoA + CO2 + NADH + H+ (R00209, EC 1.2.1.104). Catalysed by pyruvate dehydrogenase E1 component: aceE (H3L93_07565); pyruvate dehydrogenase E2 component (dihydrolipoyllysine-residue acetyltransferase): aceF (H3L93_07570).
2-Oxoglutarate => Succinyl-CoA. 2-Oxoglutarate + CoA + NAD+ <=> Succinyl-CoA + CO2 + NADH + H+ (R08549, EC 1.2.1.105). Catalysed by 2-oxoglutarate dehydrogenase E2 component (dihydrolipoamide succinyltransferase): odhB (H3L93_05355).
alpha-D-Glucose 6-phosphate <=> beta-D-Fructose 6-phosphate (R02740, EC 5.3.1.9). Catalysed by glucose-6-phosphate isomerase: pgi.
L-Serine => Ammonia + Pyruvate. L-Serine <=> Pyruvate + Ammonia (R00220, EC 4.3.1.19). Catalysed by threonine dehydratase: ilvA (H3L93_05615).
Ammonia => Carbamoyl phosphate. ATP + Ammonia + HCO3- <=> ADP + Carbamoyl phosphate + H2O (R00150, EC 2.7.2.2). Catalysed by carbamate kinase: arcC (H3L93_00385).
Formate => CO2. Formate + NAD+ <=> H+ + CO2 + NADH (R00519, EC 1.17.1.9). Catalysed by formate dehydrogenase iron-sulfur subunit: fdxH (H3L93_09370).

This pathway is Carbon metabolism - Kingella oralis.
KEGG pathway koa01200
Class: Pathway map

Carbon metabolism is the most basic aspect of life. This map presents an overall view of central carbon metabolism, where the number of carbons is shown for each compound denoted by a circle, excluding a cofactor (CoA, CoM, THF, or THMPT) that is replaced by an asterisk. The map contains carbon utilization pathways of glycolysis (map00010), pentose phosphate pathway (map00030), and citrate cycle (map00020), and six known carbon fixation pathways (map00710 and map00720) as well as some pathways of methane metabolism (map00680). The six carbon fixation pathways are: (1) reductive pentose phosphate cycle (Calvin cycle) in plants and cyanobacteria that perform oxygenic photosynthesis, (2) reductive citrate cycle in photosynthetic green sulfur bacteria and some chemolithoautotrophs, (3) 3-hydroxypropionate bi-cycle in photosynthetic green nonsulfur bacteria, two variants of 4-hydroxybutyrate pathways in Crenarchaeota called (4) hydroxypropionate-hydroxybutyrate cycle and (5) dicarboxylate-hydroxybutyrate cycle, and (6) reductive acetyl-CoA pathway in methanogenic bacteria.

Modules complete in this genome:
Cysteine biosynthesis, serine => cysteine (M00021)
Glycolysis, core module involving three-carbon compounds (M00002)
Pentose phosphate pathway (Pentose phosphate cycle) (M00004)
PRPP biosynthesis, ribose-5P => PRPP (M00005)
Pentose phosphate pathway, oxidative phase, glucose-6P => ribulose-5P (M00006)
Pentose phosphate pathway, non-oxidative phase, fructose-6P => ribose-5P (M00007)
Entner-Doudoroff pathway, glucose-6P => glyceraldehyde-3P + pyruvate (M00008)
Phosphate acetyltransferase-acetate kinase pathway, acetyl-CoA => acetate (M00579)
